One subsystem of 1261068.4 (emmamglass/bacterialvaginosis_interactions), a genome-scale metabolic model of Gardnerella vaginalis JCP8151B: 8 reactions and 10 genes.
The model file names no subsystems; reactions are grouped by the subsystem or pathway that their identifiers have in BiGG, VMH, KEGG or MetaCyc, so a group may be only a fragment of its pathway.
Gene identifiers with a prefix, such as soh:D1869_14870, appear to be sequence matches in KEGG and can belong to other species.

1. trans-Cinnamate,NADH:oxygen oxidoreductase (2,3-hydroxylating), EC 1.14.12.19
   NADH + O2 + (E)-Cinnamate + H+ -> cis-3-(3-Carboxyethenyl)-3,5-cyclohexadiene-1,2-diol + NAD  (cytosol)
   Genes: soh:D1869_14870

2. 3-phenylpropanoate,NADH:oxygen oxidoreductase (2,3-hydroxylating), EC 1.14.12.19
   Phenylpropanoate + NADH + O2 + H+ -> cis-3-(3-carboxyethyl)-3,5-cyclohexadiene-1,2-diol + NAD  (cytosol)
   Genes: soh:D1869_14870

3. Phenylalanine Transaminase, EC 2.6.1.1, 2.6.1.5, 2.6.1.57
   L-Glutamate + Phenylpyruvate <-> 2-Oxoglutarate + L-Phenylalanine  (cytosol)
   Genes: gvh:HMPREF9231_0222 or gvg:HMPREF0421_20325

4. 2-phenylacetamide amidohydrolase, EC 3.5.1.4
   2-Phenylacetamide + H2O + H+ <-> NH3 + PACT  (cytosol)
   Genes: lagg:B0E33_10030 or vei:Veis_0353

5. Phenylacetate-Coa Ligase, EC 6.2.1.30
   CoA + PACT + ATP -> Phenylacetyl-CoA + PPi + AMP + 2 H+  (cytosol)
   Genes: dalk:DSCA_28400 or dwd:DSCW_47150

6. Phenylpyruvate keto-enol-isomerase, EC 5.3.2.1
   Phenylpyruvate <-> enol-Phenylpyruvate  (cytosol)
   Genes: tee:Tel_09965

7. Acetaldehyde Dehydrogenase (Acetylating), EC 1.2.1.10
   Acetaldehyde + NAD + CoA <-> NADH + Acetyl-CoA + H+  (cytosol)
   Genes: gvh:HMPREF9231_0240

8. N-Benzoylglycine amidohydrolase, EC 3.5.1.32
   Hippurate + H2O <-> Glycine + Benzoate  (cytosol)
   Genes: spe:Spro_3206

Subsystem: Phenylalanine metabolism